Nitrosomonas_europaea_ATCC_19718_SEED_model (chaplenf/microBiome-v2.1): D-Alanine metabolism
Organism: Nitrosomonas europaea ATCC 19718
3 reactions and 3 genes.
The model file names no subsystems; reactions are grouped by the subsystem or pathway that their identifiers have in BiGG, VMH, KEGG or MetaCyc, so a group may be only a fragment of its pathway.

1. L-Alanine racemase (rxn00283), EC 5.1.1.1
   L-Alanine <=> D-Alanine  (cytosol)
   Genes: peg.1357

2. D-AlanineD-Alanine ligase (ADP-forming) (rxn00851), EC 6.3.2.4
   ATP + 2 D-Alanine => ADP + Phosphate + H+ + Ala-Ala  (cytosol)
   Genes: peg.966

3. D-Alanine:2-oxoglutarate aminotransferase (rxn00849), EC 2.6.1.21
   2-Oxoglutarate + D-Alanine <=> Pyruvate + D-Glutamate  (cytosol)
   Genes: peg.1426